A KEGG organism pathway
Organism: Cupriavidus sp. DF5525 (Prokaryotes > Bacteria > Betaproteobacteria > Cupriavidus)
Genes are placed on KEGG's reference pathway by orthology. The organism may not use every step.
Only part of this genome's gene assignments is listed here.

## Reactions
* 3-Oxopalmitoyl-CoA <=> Tetradecanoyl-CoA + Acetyl-CoA. Tetradecanoyl-CoA + Acetyl-CoA <=> CoA + 3-Oxopalmitoyl-CoA (R03991, EC 2.3.1.16). Catalysed by acetyl-CoA acyltransferase: ABNX08_039390.
* 3-Oxotetradecanoyl-CoA <=> Lauroyl-CoA + Acetyl-CoA. Lauroyl-CoA + Acetyl-CoA <=> CoA + 3-Oxotetradecanoyl-CoA (R03858, EC 2.3.1.16). Catalysed by acetyl-CoA acyltransferase: ABNX08_039390.
* 3-Oxododecanoyl-CoA <=> Decanoyl-CoA + Acetyl-CoA. Decanoyl-CoA + Acetyl-CoA <=> CoA + 3-Oxododecanoyl-CoA (R04742, EC 2.3.1.16). Catalysed by acetyl-CoA acyltransferase: ABNX08_039390.
* 3-Oxodecanoyl-CoA <=> Octanoyl-CoA + Acetyl-CoA. Octanoyl-CoA + Acetyl-CoA <=> CoA + 3-Oxodecanoyl-CoA (R03778, EC 2.3.1.16). Catalysed by acetyl-CoA acyltransferase: ABNX08_039390.
* 3-Oxooctanoyl-CoA <=> Hexanoyl-CoA + Acetyl-CoA. Hexanoyl-CoA + Acetyl-CoA <=> CoA + 3-Oxooctanoyl-CoA (R04747, EC 2.3.1.16). Catalysed by acetyl-CoA acyltransferase: ABNX08_039390.
* Hexanoyl-CoA => trans-Hex-2-enoyl-CoA. Hexanoyl-CoA + FAD <=> trans-Hex-2-enoyl-CoA + FADH2 (R04751, EC 1.3.8.1). Catalysed by butyryl-CoA dehydrogenase: ABNX08_000635.
* 3-Oxohexanoyl-CoA <=> Butanoyl-CoA + Acetyl-CoA. Acetyl-CoA + Butanoyl-CoA <=> CoA + 3-Oxohexanoyl-CoA (R01177, EC 2.3.1.16). Catalysed by acetyl-CoA acyltransferase: ABNX08_039390.
* Butanoyl-CoA => Crotonoyl-CoA. Butanoyl-CoA + FAD <=> FADH2 + Crotonoyl-CoA (R01175, EC 1.3.8.1). Catalysed by butyryl-CoA dehydrogenase: ABNX08_000635.
* Acetoacetyl-CoA <=> Acetyl-CoA. 2 Acetyl-CoA <=> CoA + Acetoacetyl-CoA (R00238, EC 2.3.1.16). Catalysed by acetyl-CoA acyltransferase: ABNX08_039390.

This pathway is Fatty acid degradation - Cupriavidus sp. DF5525.
KEGG pathway cupd00071
Class: Metabolism > Lipid metabolism

## Modules complete in this genome
* beta-Oxidation (M00087)
